Bacteroides fragilis YCH46 (ModelSEED/ProjectNotebooks): Methane metabolism
Organism: Bacteroides fragilis YCH46
3 reactions and 5 genes.
The model file names no subsystems; reactions are grouped by the subsystem or pathway that their identifiers have in BiGG, VMH, KEGG or MetaCyc, so a group may be only a fragment of its pathway.

reaction | equation | compartment | EC | gene rule | PMID
rxn00786: D-Fructose-1,6-bisphosphate D-glyceraldehyde-3-phosphate-lyase | D-fructose-1,6-bisphosphate ⇌ Glyceraldehyde3-phosphate + Glycerone-phosphate | cytosol | 4.1.2.13 | peg_3056 or peg_2514 | -
rxn00545: ATP:D-fructose-6-phosphate 1-phosphotransferase | D-fructose-6-phosphate + ATP ⇌ ADP + D-fructose-1,6-bisphosphate | cytosol | 2.7.1.11 | peg_465 or peg_3802 | -
rxn00549: D-Fructose-1,6-bisphosphate 1-phosphohydrolase | H2O + D-fructose-1,6-bisphosphate → D-fructose-6-phosphate + H+ + Phosphate | cytosol | 3.1.3.11 | peg_2566 | -

Genes: peg_3056, peg_2514, peg_465, peg_3802, peg_2566